ROS detoxification in Escherichia coli Envira 10 1
Subsystem of AGORA2 Escherichia coli Envira 10 1, a genome-scale metabolic model of Escherichia coli Envira 10 1, version 2.01. It holds 3 reactions and 9 genes.

reaction | equation | compartment | EC | gene rule | PMID
Superoxide Dismutase | 2 H+ + 2 superoxide => Hydrogen peroxide + O2 | cytosol | 1.15.1.1 | ECENVIRA101_RS25385 or (ECENVIRA101_RS12395 or WP_000007283.1) or ECENVIRA101_RS12345 or WP_001297064.1 or WP_001296937.1 | -
hydrogen peroxide reductase (thioredoxin) | Hydrogen peroxide + Reduced thioredoxin => 2 H2O + Oxidized thioredoxin | cytosol | 1.11.1.7 | ECENVIRA101_RS24690 | -
Hydrogen-Peroxide:Hydrogen-Peroxide Oxidoreductase Ec:1.11.1.6 | 2 Hydrogen peroxide => 2 H2O + O2 | cytosol | 1.11.1.6 | (ECENVIRA101_RS11190 or ECENVIRA101_RS12805) or (ECENVIRA101_RS11190 or ECENVIRA101_RS12805) | -

Genes: ECENVIRA101_RS25385, ECENVIRA101_RS12395, WP_000007283.1, ECENVIRA101_RS12345, WP_001297064.1, WP_001296937.1, ECENVIRA101_RS24690, ECENVIRA101_RS11190, ECENVIRA101_RS12805